AGORA2 Salmonella enterica subsp enterica serovar Agona str 19 F 03: Geraniol degradation
Organism: Salmonella enterica subsp enterica serovar Agona str 19 F 03
4 reactions and 9 genes.

1. geranyl-diphosphate diphosphate-lyase [(3R)-linalool-forming]
   Geranyl diphosphate + H2O ⇌ (3R)-Linalool + Diphosphate  (cytosol)
   Genes: SA19_RS18380 or WP_000424187.1

2. geranial:NAD+ oxidoreductase
   H2O + NAD+ + trans-Citral ⇌ Geranic acid + 2 H+ + NADH  (cytosol)
   Genes: SA19_RS09260 or WP_001289141.1 or WP_000799940.1

3. 3-hydroxy-5-methylhex-4-enoyl-CoA:NAD+ oxidoreductase
   3-Hydroxy-5-methylhex-4-enoyl-CoA + NAD+ ⇌ 5-Methyl-3-oxo-4-hexenoyl-CoA + H+ + NADH  (cytosol)
   Genes: SA19_RS24380 or SA19_RS20920

4. 3-hydroxy-3-(4-methylpent-3-en-1-yl)glutaryl-CoA acetate-lyase
   3-Hydroxy-3-(4-methylpent-3-en-1-yl)glutaryl-CoA ⇌ 7-Methyl-3-oxo-6-octenoyl-CoA + Acetate  (cytosol)
   Genes: SA19_RS10320 or WP_001029668.1

Genes: SA19_RS18380, WP_000424187.1, SA19_RS09260, WP_001289141.1, WP_000799940.1, SA19_RS24380, SA19_RS20920, SA19_RS10320, WP_001029668.1